Nucleotide interconversion in Clostridium sp. SS2/1
Subsystem of AGORA 1.03 Clostridium sp. SS2/1, a genome-scale metabolic model of Clostridium sp. SS2/1. It holds 50 reactions and 32 genes.

- AMP + ATP ⇌ 2 ADP in the cytosol. Adenylate Kinase (EC 2.7.4.3), encoded by 411484.7.peg.2096.
- AMP + GTP ⇌ ADP + GDP in the cytosol. Adentylate Kinase (GTP) (EC 2.7.4.10, 2.7.4.4), encoded by 411484.7.peg.2096.
- ADPribose + H2O → AMP + 2 H+ + alpha-D-Ribose 5-phosphate in the cytosol. ADPribose Diphosphatase (EC 3.6.1.13), encoded by 411484.7.peg.2371 or 411484.7.peg.83.
- L-aspartate(1-) + GTP + IMP → N6-(1,2-Dicarboxyethyl)-AMP + GDP + 2 H+ + phosphate in the cytosol. Adenylosuccinate Synthase (EC 6.3.4.4), encoded by 411484.7.peg.1407.
- H2O + adenosine 3,5-bismonophosphate(4-) → AMP + phosphate in the cytosol. 3, 5-Bisphosphate Nucleotidase (EC 3.1.3.7, 3.1.3.97), no gene assigned.
- ATP + Cytidine → ADP + CMP + H+ in the cytosol. ATPcytidine 5-Phosphotransferase (EC 2.7.1.213, 2.7.1.48), encoded by 411484.7.peg.2337 or 411484.7.peg.840.
- Cytidine + GTP → CMP + GDP + H+ in the cytosol. cytidine kinase (GTP) (EC 2.7.1.213, 2.7.1.48), encoded by 411484.7.peg.2337 or 411484.7.peg.840.
- ATP + CMP ⇌ ADP + CDP in the cytosol. Cytidylate Kinase (CMP) (EC 2.7.4.14, 2.7.4.25), encoded by 411484.7.peg.1201 or 411484.7.peg.1298 or 411484.7.peg.1544 or (411484.7.peg.1709 and 411484.7.peg.2219) or 411484.7.peg.2944 or 411484.7.peg.396.
- AMP + CTP ⇌ ADP + CDP in the cytosol. adenylate kinase (CTP), encoded by 411484.7.peg.2096.
- ATP + CDP ⇌ ADP + CTP in the cytosol. Nucleoside-Diphosphate Kinase (ATP:CDP) (EC 2.7.4.6), no gene assigned.
- CTP + Reduced thioredoxin → dCTP + H2O + Oxidized thioredoxin in the cytosol. ribonucleoside-triphosphate reductase (CTP) (EC 1.17.4.2), encoded by 411484.7.peg.1320 and 411484.7.peg.2424.
- AMP + dCTP ⇌ ADP + dCDP in the cytosol. adenylate kinase (dCTP), encoded by 411484.7.peg.2096.
- ATP + dCMP ⇌ ADP + dCDP in the cytosol. Cytidylate Kinase (dCMP) (EC 2.7.4.13, 2.7.4.14, 2.7.4.25), encoded by 411484.7.peg.1201 or 411484.7.peg.1298 or 411484.7.peg.1544 or (411484.7.peg.1709 and 411484.7.peg.2219) or 411484.7.peg.2944 or 411484.7.peg.396.
- ATP + dCDP ⇌ ADP + dCTP in the cytosol. Nucleoside-Diphosphate Kinase (ATP:dCDP) (EC 2.7.4.6), no gene assigned.
- ATP + dGMP ⇌ ADP + dGDP in the cytosol. Deoxyguanylate Kinase (dGMP:ATP) (EC 2.7.4.12, 2.7.4.13, 2.7.4.8), encoded by 411484.7.peg.2327.
- AMP + dGTP ⇌ ADP + dGDP in the cytosol. adenylate kinase (dGTP), encoded by 411484.7.peg.2096.
- ATP + dGDP ⇌ ADP + dGTP in the cytosol. Nucleoside-Diphosphate Kinase (ATP:dGDP) (EC 2.7.4.6), no gene assigned.
- dGTP + H2O → Deoxyguanosine + triphosphate(5-) in the cytosol. Nucleoside triphosphate tripolyhydrolase (EC 3.1.5.1), encoded by 411484.7.peg.2331 and 411484.7.peg.2332.
- AMP + triphosphate(5-) ⇌ ADP + Diphosphate in the cytosol. adenylate kinase (Inorganic triphosphate) (EC 2.7.4.3), encoded by 411484.7.peg.2096.
- Deoxyuridine + phosphate ⇌ 2-Deoxy-D-ribose 1-phosphate + uracil in the cytosol. Deoxyuridine Phosphorylase (EC 2.4.2.1, 2.4.2.2, 2.4.2.3), encoded by 411484.7.peg.1244 or 411484.7.peg.1990 or 411484.7.peg.777.
- H2O + IMP + NAD+ → H+ + NADH + Xanthosine 5-phosphate in the cytosol. IMP Dehydrogenase (EC 1.1.1.205), encoded by 411484.7.peg.1288 or 411484.7.peg.1301.
- ATP + L-glutamine + H2O + Xanthosine 5-phosphate → AMP + L-glutamate(1-) + GMP + 2 H+ + Diphosphate in the cytosol. GMP Synthase (EC 6.3.5.2), encoded by 411484.7.peg.1863.
- ATP + GMP ⇌ ADP + GDP in the cytosol. Guanylate Kinase (GMP:ATP) (EC 2.7.4.8), encoded by 411484.7.peg.2327.
- dATP + GMP ⇌ dADP + GDP in the cytosol. guanylate kinase (GMPdATP) (EC 2.7.4.8), encoded by 411484.7.peg.2327.
- AMP + dATP ⇌ ADP + dADP in the cytosol. adenylate kinase (dATP), encoded by 411484.7.peg.2096.
- ATP + dADP ⇌ ADP + dATP in the cytosol. Nucleoside-Diphosphate Kinase (ATP:dADP) (EC 2.7.4.6), no gene assigned.
- ATP + dAMP(2-) ⇌ ADP + dADP in the cytosol. ATP:AMP Phosphotransferase Ec:2.7.4.11, encoded by 411484.7.peg.2096.
- ATP + GDP ⇌ ADP + GTP in the cytosol. Nucleoside-Diphosphate Kinase (ATP:GDP) (EC 2.7.4.6), no gene assigned.
- ATP + UDP ⇌ ADP + UTP in the cytosol. Nucleoside-Diphosphate Kinase (ATP:UDP) (EC 2.7.4.6), no gene assigned.
- ATP + Ammonium + UTP → ADP + CTP + 2 H+ + phosphate in the cytosol. CTP Synthase (NH3) (EC 6.3.4.2), encoded by 411484.7.peg.127.
- Cytidine + UTP → CMP + H+ + UDP in the cytosol. UTPcytidine 5-phosphotransferase, encoded by 411484.7.peg.2337 or 411484.7.peg.840.
- Reduced thioredoxin + UTP → dUTP + H2O + Oxidized thioredoxin in the cytosol. ribonucleoside-triphosphate reductase (UTP) (EC 1.17.4.2), encoded by 411484.7.peg.1320 and 411484.7.peg.2424.
- AMP + dUTP ⇌ ADP + dUDP in the cytosol. adenylate kinase (dUTP), encoded by 411484.7.peg.2096.
- ATP + dUDP ⇌ ADP + dUTP in the cytosol. Nucleoside-Diphosphate Kinase (ATP:dUDP) (EC 2.7.4.6), no gene assigned.
- ATP + dUMP ⇌ ADP + dUDP in the cytosol. ATP:dUMP Phosphotransferase, encoded by 411484.7.peg.1561.
- AMP + UTP ⇌ ADP + UDP in the cytosol. Uridine triphosphate:AMP phosphotransferase, encoded by 411484.7.peg.2096.
- H2O + Guanosine 3,5-bis(diphosphate) → GDP + Diphosphate in the cytosol. guanosine-3,5-bis(diphosphate) 3-diphosphatase (EC 3.1.7.2), encoded by 411484.7.peg.936.
- Adenosine + phosphate ⇌ Adenine + alpha-D-Ribose 1-phosphate in the cytosol. Purine-Nucleoside Phosphorylase (Adenosine) (EC 2.4.2.1), encoded by 411484.7.peg.1990 or 411484.7.peg.777.
- Adenine + H2O + H+ → Hypoxanthine + Ammonium in the cytosol. adenine deaminase (EC 3.5.4.2), encoded by 411484.7.peg.1266.
- phosphate + xanthosine ⇌ alpha-D-Ribose 1-phosphate + Xanthine in the cytosol. Purine-Nucleoside Phosphorylase (Xanthosine) (EC 2.4.2.-, 2.4.2.1), encoded by 411484.7.peg.1990 or 411484.7.peg.777.
- ATP + Reduced thioredoxin → dATP + H2O + Oxidized thioredoxin in the cytosol. ribonucleoside-triphosphate reductase (ATP) (EC 1.17.4.2), encoded by 411484.7.peg.1320 and 411484.7.peg.2424.
- GTP + Reduced thioredoxin → dGTP + H2O + Oxidized thioredoxin in the cytosol. ribonucleoside-triphosphate reductase (GTP) (EC 1.17.4.2), encoded by 411484.7.peg.1320 and 411484.7.peg.2424.
- ATP + H+ + sulfate → 5-adenylyl sulfate(2-) + Diphosphate in the cytosol. Sulfate Adenylyltransferase (EC 2.7.7.4), encoded by 411484.7.peg.488 and 411484.7.peg.489.
- dUMP + 5,10-Methylenetetrahydrofolate → 7,8-Dihydrofolate + dTMP in the cytosol. Thymidylate Synthase (EC 2.1.1.45), encoded by 411484.7.peg.101.
- ATP + dTMP → ADP + dTDP in the cytosol. DTMP Kinase (EC 2.7.4.12, 2.7.4.13, 2.7.4.9), encoded by 411484.7.peg.2406.
- AMP + dTTP ⇌ ADP + dTDP in the cytosol. adenylate kinase (dTTP), encoded by 411484.7.peg.2096.
- ATP + dTDP ⇌ ADP + dTTP in the cytosol. Nucleoside-Diphosphate Kinase (ATP:dTDP) (EC 2.7.4.6), no gene assigned.
- ATP + UMP ⇌ ADP + UDP in the cytosol. UMP Kinase (EC 2.7.4.14, 2.7.4.22, 2.7.4.4), encoded by 411484.7.peg.1561.
- Cytidine + ITP(3-) → CMP + H+ + IDP(3-) in the cytosol. ITPcytidine 5-phosphotransferase, encoded by 411484.7.peg.1201 or 411484.7.peg.1298 or 411484.7.peg.1544 or (411484.7.peg.1709 and 411484.7.peg.2219) or 411484.7.peg.2944 or 411484.7.peg.396.
- ATP + IDP(3-) ⇌ ADP + ITP(3-) in the cytosol. Nucleoside-Diphosphate Kinase (ATP:IDP) (EC 2.7.4.6), no gene assigned.

Genes: 411484.7.peg.1266, 411484.7.peg.2096, 411484.7.peg.2371, 411484.7.peg.83, 411484.7.peg.1407, 411484.7.peg.127, 411484.7.peg.2337, 411484.7.peg.840, 411484.7.peg.1201, 411484.7.peg.1298, 411484.7.peg.1544, 411484.7.peg.1709, 411484.7.peg.2219, 411484.7.peg.2944, 411484.7.peg.396, 411484.7.peg.2327, 411484.7.peg.2406, 411484.7.peg.1244, 411484.7.peg.1990, 411484.7.peg.777, 411484.7.peg.1863, 411484.7.peg.1288, 411484.7.peg.1301, 411484.7.peg.2331, 411484.7.peg.2332, 411484.7.peg.936, 411484.7.peg.1320, 411484.7.peg.2424, 411484.7.peg.488, 411484.7.peg.489, 411484.7.peg.101, 411484.7.peg.1561